Pathway: Glutathione metabolism - Kitasatospora sp. CMC57
KEGG pathway kic00480
Organism: Kitasatospora sp. CMC57 (Prokaryotes > Bacteria > Actinomycetota > Kitasatospora)
Genes are placed on KEGG's reference pathway by orthology. The organism may not use every step.
Only part of this genome's gene assignments is listed here.
Class: Metabolism > Metabolism of other amino acids

[Reactions]
- L-Glutamate => gamma-L-Glutamyl-L-cysteine. ATP + L-Glutamate + L-Cysteine <=> ADP + Orthophosphate + gamma-L-Glutamyl-L-cysteine (R00894, EC 6.3.2.2). Catalysed by glutamate---cysteine ligase: egtA (KCMC57_up11020).
- Glutathione => Cys-Gly + L-Glutamate. Glutathione + H2O <=> Cys-Gly + L-Glutamate (R00494, EC 3.4.19.13). Catalysed by gamma-glutamyltranspeptidase / glutathione hydrolase: ggt (KCMC57_up11440).
- Cys-Gly => Glycine + L-Cysteine. Cys-Gly + H2O <=> L-Cysteine + Glycine (R00899, EC 3.4.11.2). Catalysed by aminopeptidase N: pepN_1 (KCMC57_up18860), pepN_2 (KCMC57_up19800), pepN_3 (KCMC57_up44000).
- Glutathione + L-Amino acid => (5-L-Glutamyl)-L-amino acid + Cys-Gly. Glutathione + L-Amino acid <=> Cys-Gly + (5-L-Glutamyl)-L-amino acid (R01262, EC 2.3.2.2). Catalysed by gamma-glutamyltranspeptidase / glutathione hydrolase: ggt.
- R-S-Glutathione => R-S-Cysteinylglycine + L-Glutamate. R-S-Glutathione + H2O <=> R-S-Cysteinylglycine + L-Glutamate (R03916, EC 2.3.2.2). Catalysed by gamma-glutamyltranspeptidase / glutathione hydrolase: ggt.
- R-S-Cysteinylglycine => S-Substituted L-cysteine + Glycine. R-S-Cysteinylglycine + H2O <=> S-Substituted L-cysteine + Glycine (R04951, EC 3.4.11.2). Catalysed by aminopeptidase N: pepN_1, pepN_2, pepN_3.
- NADP+ => NADPH. Isocitrate + NADP+ <=> 2-Oxoglutarate + CO2 + NADPH + H+ (R00267, EC 1.1.1.42). Catalysed by isocitrate dehydrogenase: KCMC57_up12220.
- NADP+ => NADPH. 6-Phospho-D-gluconate + NADP+ <=> D-Ribulose 5-phosphate + CO2 + NADPH + H+ (R01528, EC 1.1.1.44). Catalysed by 6-phosphogluconate dehydrogenase: gnd (KCMC57_up31700).
- NADP+ => NADPH. beta-D-Glucose 6-phosphate + NADP+ <=> D-Glucono-1,5-lactone 6-phosphate + NADPH + H+ (R02736, EC 1.1.1.363, 1.1.1.49). Catalysed by glucose-6-phosphate 1-dehydrogenase: zwf (KCMC57_up19170).
